Fatty acid activation in an organism or community that the file does not name
Subsystem of SRR9275175.asm1 (Gibbons-Lab/2021_microbiome_course_data), a genome-scale metabolic model of an organism or community that the file does not name. It holds 7 reactions and 6 genes.
The model file names no subsystems; reactions are grouped by the subsystem or pathway that their identifiers have in BiGG, VMH, KEGG or MetaCyc, so a group may be only a fragment of its pathway.

1. Fatty acid  CoA ligase  hexadecanoate, EC 6.2.1.3
   ATP + CoA + Hexadecanoate (n-C16:0) => AMP + Palmitoyl-CoA (n-C16:0CoA) + Diphosphate  (cytosol)
   Genes: k141_122_113 or k141_125_16 or k141_131_17 or k141_150_69 or k141_152_32 or k141_34_163

2. Fatty acid  CoA ligase  hexadecenoate
   ATP + CoA + Hexadecenoate (n-C16:1) => AMP + Hexadecenoyl-CoA (n-C16:1CoA) + Diphosphate  (cytosol)
   Genes: k141_122_113 or k141_125_16 or k141_131_17 or k141_150_69 or k141_152_32 or k141_34_163

3. Fatty acid  CoA ligase  octadecanoate, EC 6.2.1.3
   ATP + CoA + Octadecanoate (n-C18:0) => AMP + Diphosphate + Stearoyl-CoA (n-C18:0CoA)  (cytosol)
   Genes: k141_122_113 or k141_125_16 or k141_131_17 or k141_150_69 or k141_34_163

4. Fatty acid  CoA ligase  octadecenoate
   ATP + CoA + Octadecenoate (n-C18:1) => AMP + Octadecenoyl-CoA (n-C18:1CoA) + Diphosphate  (cytosol)
   Genes: k141_122_113 or k141_125_16 or k141_131_17 or k141_150_69 or k141_152_32 or k141_34_163

5. Fatty-acid--CoA ligase
   ATP + CoA + Vaccenic acid => AMP + Diphosphate + Vaccenyl coenzyme A  (cytosol)
   Genes: k141_122_113 or k141_150_69 or k141_34_163

6. Linoleic acid:CoA ligase (AMP-forming), EC 6.2.1.3
   ATP + CoA + Linoleic acid (all cis C18:2) n-6 => AMP + Linoleic coenzyme A + Diphosphate  (cytosol)
   Genes: k141_122_113 or k141_125_16 or k141_131_17 or k141_150_69 or k141_34_163

7. Fatty-acid--CoA ligase (octanoate), EC 6.2.1.3
   ATP + CoA + Octanoate (n-C8:0) => AMP + Octanoyl-CoA (n-C8:0CoA) + Diphosphate  (cytosol)
   Genes: k141_122_113 or k141_125_16 or k141_131_17 or k141_150_69 or k141_34_163

Genes: k141_122_113, k141_125_16, k141_131_17, k141_150_69, k141_152_32, k141_34_163